100134.0 (lanl/friendlyNets): Phenylalanine, tyrosine and tryptophan biosynthesis
Organism: Anaerocolumna xylanovorans
18 reactions and 19 genes.
The model file names no subsystems; reactions are grouped by the subsystem or pathway that their identifiers have in BiGG, VMH, KEGG or MetaCyc, so a group may be only a fragment of its pathway.

1. ATP:shikimate 3-phosphotransferase (rxn01739_c0), EC 2.7.1.71
   Shikimate + ATP → 3-phosphoshikimate + ADP + H+  (cytosol)
   Genes: SHO45058.1 or SHO53020.1

2. Phosphoenolpyruvate:3-phosphoshikimate 5-O-(1-carboxyvinyl)-transferase (rxn02476_c0), EC 2.5.1.19
   Phosphoenolpyruvate + 3-phosphoshikimate ⇌ Phosphate + 5-O--1-Carboxyvinyl-3-phosphoshikimate  (cytosol)
   Genes: SHO47674.1

3. 5-O-(1-Carboxyvinyl)-3-phosphoshikimate phosphate-lyase (chorismate-forming) (rxn01255_c0), EC 4.2.3.5
   5-O--1-Carboxyvinyl-3-phosphoshikimate → Phosphate + Chorismate  (cytosol)
   Genes: SHO51204.1

4. Chorismate pyruvate-lyase (amino-accepting) (rxn00727_c0), EC 4.1.3.27
   Chorismate + L-Glutamine → Anthranilate + Pyruvate + L-Glutamate + H+  (cytosol)
   Genes: SHO45171.1 and SHO45175.1

5. N-(5-Phospho-D-ribosyl)anthranilate:pyrophosphate phosphoribosyl-transferase (rxn00791_c0), EC 2.4.2.18
   Anthranilate + PRPP → PPi + H+ + N-5-phosphoribosyl-anthranilate  (cytosol)
   Genes: SHO45178.1

6. N-(5-Phospho-beta-D-ribosyl)anthranilate ketol-isomerase (rxn02508_c0), EC 5.3.1.24
   N-5-phosphoribosyl-anthranilate ⇌ 1-(2-carboxyphenylamino)-1-deoxyribulose 5-phosphate  (cytosol)
   Genes: SHO45182.1

7. 1-(2-Carboxyphenylamino)-1-deoxy-D-ribulose-5-phosphate carboxy-lyase(cyclizing) (rxn02507_c0), EC 4.1.1.48
   H+ + 1-(2-carboxyphenylamino)-1-deoxyribulose 5-phosphate → H2O + CO2 + Indoleglycerol phosphate  (cytosol)
   Genes: SHO45180.1

8. (1S,2R)-1-C-(indol-3-yl)glycerol 3-phosphate D-glyceraldehyde-3-phosphate-lyase (rxn01682_c0), EC 4.1.2.8, 4.2.1.20
   Indoleglycerol phosphate ⇌ Glyceraldehyde3-phosphate + indol  (cytosol)
   Genes: SHO45184.1 and SHO45186.1

9. L-serine hydro-lyase (adding indole; L-tryptophan-forming) (rxn00474_c0), EC 4.2.1.122, 4.2.1.20
   L-Serine + indol → L-Tryptophan + H2O  (cytosol)
   Genes: SHO45184.1 and SHO45186.1

10. Chorismate pyruvatemutase (rxn01256_c0), EC 5.4.99.5
   Chorismate → Prephenate  (cytosol)
   Genes: SHO52609.1 or SHO52609.1

11. Prephenate:NAD+ oxidoreductase(decarboxylating) (rxn01268_c0), EC 1.3.1.12
   Prephenate + NAD → p-hydroxyphenylpyruvate + NADH + CO2  (cytosol)
   Genes: SHO47674.1 or SHO45025.1

12. Prephenate:NADP+ oxidoreductase(decarboxylating) (rxn01269_c0), EC 1.3.1.13
   NADP + Prephenate → NADPH + CO2 + p-hydroxyphenylpyruvate  (cytosol)
   Genes: SHO45025.1

13. prephenate hydro-lyase (decarboxylating; phenylpyruvate-forming) (rxn01000_c0), EC 4.2.1.51, 4.2.1.91
   H+ + Prephenate → Phenylpyruvate + H2O + CO2  (cytosol)
   Genes: SHO52609.1 or SHO52609.1

14. chorismate pyruvate-lyase (amino-accepting; anthranilate-forming) (rxn00726_c0), EC 4.1.3.27
   NH3 + Chorismate → H2O + Pyruvate + H+ + Anthranilate  (cytosol)
   Genes: SHO45171.1 and SHO45175.1

15. Shikimate:NADP+ 3-oxidoreductase (rxn01740_c0), EC 1.1.1.25, 1.1.1.282
   NADP + Shikimate ⇌ 3-Dehydroshikimate + NADPH + H+  (cytosol)
   Genes: SHO52586.1

16. Phosphoenolpyruvate:D-erythrose-4-phosphate C-(1-carboxyvinyl)transferase (phosphate hydrolysing, 2-carboxy-2-oxoethyl-forming) (rxn01332_c0), EC 2.5.1.54, 4.1.2.15
   H2O + Phosphoenolpyruvate + D-Erythrose4-phosphate → Phosphate + DAHP  (cytosol)
   Genes: SHO50024.1 and (SHO45027.1 or SHO44470.1)

17. 2-Dehydro-3-deoxy-D-arabino-heptonate 7-phosphate phosphate-lyase (cyclyzing) (rxn02212_c0), EC 4.2.3.4
   DAHP → 5-Dehydroquinate + Phosphate  (cytosol)
   Genes: SHO45862.1

18. 3-Dehydroquinate hydro-lyase (rxn02213_c0), EC 4.2.1.10
   5-Dehydroquinate → H2O + 3-Dehydroshikimate  (cytosol)
   Genes: SHO45063.1

Genes: SHO45184.1, SHO45186.1, SHO45058.1, SHO53020.1, SHO47674.1, SHO45025.1, SHO45862.1, SHO45171.1, SHO45175.1, SHO52609.1, SHO52586.1, SHO51204.1, SHO45182.1, SHO45178.1, SHO45063.1, SHO50024.1, SHO45027.1, SHO44470.1, SHO45180.1